Sulfur cycle - Acinetobacter sp. A1-4-2
KEGG pathway acaz01320
Organism: Acinetobacter sp. A1-4-2 (Prokaryotes > Bacteria > other Gammaproteobacteria > Acinetobacter)
Genes are placed on KEGG's reference pathway by orthology. The organism may not use every step.
Only part of this genome's gene assignments is listed here.
Class: Pathway map

Reactions:
* Sulfate => Adenylyl sulfate. ATP + Sulfate <=> Diphosphate + Adenylyl sulfate (R00529, EC 2.7.7.4). Catalysed by sulfate adenylyltransferase subunit 1: cysN (ABJ384_10700); sulfate adenylyltransferase subunit 2: cysD (ABJ384_10705).
* Hydrogen sulfide => L-Cysteine. O-Acetyl-L-serine + Hydrogen sulfide <=> L-Cysteine + Acetate (R00897, EC 2.5.1.47). Catalysed by cysteine synthase: cysK (ABJ384_07385).
